AGORA2 Streptococcus agalactiae STIR CD 22: Vitamin B12 metabolism
Organism: Streptococcus agalactiae STIR CD 22
10 reactions.

1. Cobinamide adenyltransferase, EC 2.5.1.17
   ATP + Cobinamide + H+ <=> Adenosyl cobinamide + triphosphate(5-)  (cytosol)

2. Adenosyl cobinamide kinase, EC 2.7.1.156
   Adenosyl cobinamide + ATP => Adenosyl cobinamide phosphate + ADP + H+  (cytosol)

3. Adenosyl cobinamide phosphate guanyltransferase, EC 2.7.1.156
   Adenosyl cobinamide phosphate + GTP + H+ => Adenosine-GDP-cobinamide + Diphosphate  (cytosol)

4. Adenosylcobalamin 5-phosphate synthase, EC 3.1.3.73
   Adenosine-GDP-cobinamide + N1-(alpha-D-ribosyl)-5,6-dimethylbenzimidazole => Adenosylcobalamin + GMP + H+  (cytosol)

5. Oxygen Independent coproporphyrinogen-III oxidase, EC 1.3.99.22
   2 S-Adenosyl-L-methionine + Coproporphyrinogen III => 2 CO2 + 2 5-Deoxyadenosine + 2 L-methionine + Protoporphyrinogen IX  (cytosol)

6. protoporphyrinogen oxidase (anaerobic), EC 1.3.3.4
   3 Fumarate + Protoporphyrinogen IX => Protoporphyrin + 3 Succinate  (cytosol)

7. alpha-ribazole 5-phosphate phosphatase, EC 3.1.3.-
   N1-(5-Phospho-alpha-D-ribosyl)-5,6-dimethylbenzimidazole + H2O => phosphate + N1-(alpha-D-ribosyl)-5,6-dimethylbenzimidazole  (cytosol)

8. uroporphyrinogen methyltransferase, EC 2.1.1.107
   2 S-Adenosyl-L-methionine + Uroporphyrinogen III => 2 S-Adenosyl-L-homocysteine + dihydrosirohydrochlorin + H+  (cytosol)

9. sirohydrochlorin dehydrogenase (NAD), EC 1.3.1.76, 2.1.1.107
   dihydrosirohydrochlorin + NAD+ => H+ + NADH + sirohydrochlorin  (cytosol)

10. sirohydrochlorin ferrochelatase, EC 2.1.1.107, 1.3.1.76, 4.99.1.4
   Fe2+ + sirohydrochlorin => 3 H+ + Siroheme  (cytosol)